Organism: Mus musculus
Category: Metabolic

## Description
A triglyceride (TG, triacylglycerol, TAG, or triacylglyceride) is an ester derived from glycerol and three fatty acids. Triglycerides are the main constituents of body fat in humans and other animals, as well as vegetable fat. They are also present in the blood to enable the bidirectional transference of adipose fat and blood glucose from the liver, and are a major component of human skin oils (Wikipedia). De novo biosynthesis of triglycerides is also known as the phosphatidic acid pathway, and it is mainly associated with the liver and adipose tissue. All membrane-localized enzymes are coloured dark green in the image. First, dihydroxyacetone phosphate (or glycerone phosphate) from glycolysis is used by the cytosolic enzyme glycerol-3-phosphate dehydrogenase [NAD(+)] to synthesize sn-glycerol 3-phosphate. Second, the mitochondrial outer membrane enzyme glycerol-3-phosphate acyltransferase esterifies an acyl-group to the sn-1 position of sn-glycerol 3-phosphate to form 1-acyl-sn-glycerol 3-phosphate (lysophosphatidic acid or LPA). The next three steps are localized to the endoplasmic reticulum membrane. The enzyme 1-acyl-sn-glycerol-3-phosphate acyltransferase converts LPA into phosphatidic acid (1,2-diacyl-sn-glycerol 3-phosphate) by esterifying an acyl-group to the sn-2 position of the glycerol backbone. Next, magnesium-dependent phosphatidate phosphatase catalyzes the conversion of phosphatidic acid into diacylglycerol. Last, the enzyme diacylglycerol O-acyltransferase synthesizes triacylglycerol from diacylglycerol and a fatty acyl-CoA.

## Proteins
Diacylglycerol O-acyltransferase 1 (Dgat1, Q9Z2A7); Glycerol-3-phosphate acyltransferase 1, mitochondrial (Gpam, Q61586); Phosphatidate phosphatase LPIN1 (Lpin1, Q91ZP3); 1-acyl-sn-glycerol-3-phosphate acyltransferase beta (Agpat2, Q8K3K7); Glycerol-3-phosphate dehydrogenase [NAD(+)], cytoplasmic (Gpd1, P13707)

## Metabolites
Anteisoheneicosanoyl-CoA; Coenzyme A; DG(19:0/a-21:0/0:0); Dihydroxyacetone phosphate; Glycerol 3-phosphate; Hydrogen Ion; LPA(19:0/0:0); NAD; NADH; Nonadecanoyl-CoA; PA(19:0/a-21:0); Phosphate; Stearoyl-CoA; TG(19:0/a-21:0/18:0); Water

## Reactions
1. NADH + Dihydroxyacetone phosphate + Hydrogen Ion => NAD + Glycerol 3-phosphate; catalyst: Glycerol-3-phosphate dehydrogenase [NAD(+)], cytoplasmic (Gpd1)
2. Nonadecanoyl-CoA + Glycerol 3-phosphate => Coenzyme A + LPA(19:0/0:0); catalyst: Glycerol-3-phosphate acyltransferase 1, mitochondrial (Gpam)
3. Transport: LPA(19:0/0:0) [Mitochondrial Outer Membrane] => LPA(19:0/0:0) [Endoplasmic Reticulum Membrane]
4. Anteisoheneicosanoyl-CoA + LPA(19:0/0:0) => Coenzyme A + PA(19:0/a-21:0); catalyst: 1-acyl-sn-glycerol-3-phosphate acyltransferase beta (Agpat2)
5. Water + PA(19:0/a-21:0) => DG(19:0/a-21:0/0:0) + Phosphate; catalyst: Phosphatidate phosphatase LPIN1 (Lpin1)
6. DG(19:0/a-21:0/0:0) + Stearoyl-CoA => Coenzyme A + TG(19:0/a-21:0/18:0); catalyst: Diacylglycerol O-acyltransferase 1 (Dgat1)

## Linked pathways
Glycolysis via Dihydroxyacetone phosphate

Pathway: De Novo Triacylglycerol Biosynthesis TG(19:0/a-21:0/18:0) (SMP0101665, PW102705)